# Metabolic pathways - Pseudomonas silvicola (part 4 of 7)
KEGG pathway psiv01100
Organism: Pseudomonas silvicola (Prokaryotes > Bacteria > other Gammaproteobacteria > Pseudomonas)
Projected from a reference pathway through KEGG orthologs, so not all of it need apply to this organism.
Only part of this genome's gene assignments is listed here.

Molybdenum cofactor biosynthesis, GTP => molybdenum cofactor (module M00880, partly present)
5) Adenylated molybdopterin <=> Molybdoenzyme molybdenum cofactor. Reaction R09735.

Ornithine-ammonia cycle (module M00978, partly present)
1) Ammonia <=> L-Glutamine. ATP + L-Glutamate + Ammonia <=> ADP + Orthophosphate + L-Glutamine (R00253, EC 6.3.1.2). Catalysed by glutamine synthetase: LZ023_32075.
2) L-Glutamine <=> Carbamoyl phosphate. 2 ATP + L-Glutamine + HCO3- + H2O <=> 2 ADP + Orthophosphate + L-Glutamate + Carbamoyl phosphate (R00575, EC 6.3.5.5). Catalysed by carbamoyl-phosphate synthase large subunit: carB (LZ023_00425); carbamoyl-phosphate synthase small subunit: carA (LZ023_00430).
3) Carbamoyl phosphate <=> L-Citrulline. Carbamoyl phosphate + L-Ornithine <=> Orthophosphate + L-Citrulline (R01398, EC 2.1.3.3). Catalysed by ornithine carbamoyltransferase: argF (LZ023_31635).
4) L-Citrulline <=> N-(L-Arginino)succinate. Reaction R01954.
5) N-(L-Arginino)succinate <=> L-Arginine. Reaction R01086 (argH), as in step 8 of module M00845.
6) L-Arginine <=> CO2 + Ammonia. Reaction R13308.

Guanine ribonucleotide biosynthesis, IMP => GDP,GTP (module M00050, partly present)
1) IMP <=> Xanthosine 5'-phosphate. IMP + NAD+ + H2O <=> Xanthosine 5'-phosphate + NADH + H+ (R01130, EC 1.1.1.205). Catalysed by IMP dehydrogenase: guaB (LZ023_32940).
2) Xanthosine 5'-phosphate <=> GMP. Reaction R01230 or R01231.
3) GMP <=> GDP. ATP + GMP <=> ADP + GDP (R00332, EC 2.7.4.8). Catalysed by guanylate kinase: gmk (LZ023_05250).
4) GDP <=> GTP. ATP + GDP <=> ADP + GTP (R00330, EC 2.7.4.6). Catalysed by nucleoside-diphosphate kinase: ndk.

Pyrimidine ribonucleotide biosynthesis, UMP => UDP/UTP,CDP/CTP (module M00052, partly present)
1) UMP <=> UDP. ATP + UMP <=> ADP + UDP (R00158, EC 2.7.4.22). Catalysed by uridylate kinase: pyrH (LZ023_11710).
2) UDP <=> UTP. ATP + UDP <=> ADP + UTP (R00156, EC 2.7.4.6). Catalysed by nucleoside-diphosphate kinase: ndk.
3) UTP <=> CTP. Reaction R00571 or R00573.
4) CTP <=> CDP. ATP + CDP <=> ADP + CTP (R00570, EC 2.7.4.6). Catalysed by nucleoside-diphosphate kinase: ndk.

ADP-LDmanHep biosynthesis, sedoheptulose-7P => ADP-LDmanHep (module M00064, partly present)
1) Sedoheptulose 7-phosphate <=> D-glycero-beta-D-manno-Heptose 7-phosphate. Reaction R05645.
2) D-glycero-beta-D-manno-Heptose 7-phosphate <=> D-glycero-beta-D-manno-Heptose 1,7-bisphosphate. ATP + D-glycero-beta-D-manno-Heptose 7-phosphate <=> ADP + D-glycero-beta-D-manno-Heptose 1,7-bisphosphate (R05646, EC 2.7.1.167). Catalysed by D-beta-D-heptose 7-phosphate kinase / D-beta-D-heptose 1-phosphate adenosyltransferase: hldE (LZ023_01640).
3) D-glycero-beta-D-manno-Heptose 1,7-bisphosphate <=> D-glycero-beta-D-manno-Heptose 1-phosphate. D-glycero-beta-D-manno-Heptose 1,7-bisphosphate + H2O <=> D-glycero-beta-D-manno-Heptose 1-phosphate + Orthophosphate (R05647, EC 3.1.3.82). Catalysed by D-glycero-D-manno-heptose 1,7-bisphosphate phosphatase: gmhB (LZ023_04160).
4) D-glycero-beta-D-manno-Heptose 1-phosphate <=> ADP-D-glycero-beta-D-manno-heptose. ATP + D-glycero-beta-D-manno-Heptose 1-phosphate <=> Diphosphate + ADP-D-glycero-beta-D-manno-heptose (R05644, EC 2.7.7.70). Catalysed by D-beta-D-heptose 7-phosphate kinase / D-beta-D-heptose 1-phosphate adenosyltransferase: hldE.
5) ADP-D-glycero-beta-D-manno-heptose <=> ADP-L-glycero-beta-D-manno-heptose. Reaction R05176.

C1-unit interconversion, prokaryotes (module M00140, partly present)
1) Tetrahydrofolate <=> 5,10-Methylenetetrahydrofolate. Reaction R00945 (LZ023_08695, LZ023_10560), as in step 4 of module M00975.
2) 5,10-Methylenetetrahydrofolate <=> 5,10-Methenyltetrahydrofolate. 5,10-Methylenetetrahydrofolate + NADP+ <=> 5,10-Methenyltetrahydrofolate + NADPH (R01220, EC 1.5.1.5). Catalysed by methylenetetrahydrofolate dehydrogenase (NADP+) / methenyltetrahydrofolate cyclohydrolase: folD (LZ023_00005), folD (LZ023_13760), folD (LZ023_17250).
3) 5,10-Methenyltetrahydrofolate <=> 10-Formyltetrahydrofolate. 5,10-Methenyltetrahydrofolate + H2O <=> 10-Formyltetrahydrofolate + H+ (R01655, EC 3.5.4.9). Catalysed by methylenetetrahydrofolate dehydrogenase (NADP+) / methenyltetrahydrofolate cyclohydrolase: folD.
4) 10-Formyltetrahydrofolate <=> Tetrahydrofolate. Reaction R00943.

Isoleucine biosynthesis, pyruvate => 2-oxobutanoate (module M00535, partly present)
1) Pyruvate <=> (R)-2-Methylmalate. Reaction R07399.
2) (R)-2-Methylmalate <=> 2-Methylmaleate. (R)-2-Methylmalate <=> 2-Methylmaleate + H2O (R03896, EC 4.2.1.35). Catalysed by 3-isopropylmalate/(R)-2-methylmalate dehydratase large subunit: leuC; 3-isopropylmalate/(R)-2-methylmalate dehydratase small subunit: leuD.
3) 2-Methylmaleate <=> D-erythro-3-Methylmalate. 2-Methylmaleate + H2O <=> D-erythro-3-Methylmalate (R03898, EC 4.2.1.35). Catalysed by 3-isopropylmalate/(R)-2-methylmalate dehydratase large subunit: leuC; 3-isopropylmalate/(R)-2-methylmalate dehydratase small subunit: leuD.
4) D-erythro-3-Methylmalate <=> 2-Oxobutanoate. 2-Oxobutanoate + CO2 + NADH + H+ <=> D-erythro-3-Methylmalate + NAD+ (R00994, EC 1.1.1.85). Catalysed by 3-isopropylmalate dehydrogenase: leuB.

Hydroxyproline degradation, trans-4-hydroxy-L-proline => 2-oxoglutarate (module M00948, partly present)
1) Hydroxyproline <=> cis-4-Hydroxy-D-proline (R03296, EC 5.1.1.8). Catalysed by 4-hydroxyproline epimerase: LZ023_18215.
2) cis-4-Hydroxy-D-proline <=> 1-Pyrroline-4-hydroxy-2-carboxylate. cis-4-Hydroxy-D-proline + Acceptor <=> 1-Pyrroline-4-hydroxy-2-carboxylate + Reduced acceptor (R11428, EC 1.5.99.-). Catalysed by D-hydroxyproline dehydrogenase: LZ023_18200.
3) 1-Pyrroline-4-hydroxy-2-carboxylate <=> 2,5-Dioxopentanoate. Reaction R02280.
4) 2,5-Dioxopentanoate <=> 2-Oxoglutarate. 2,5-Dioxopentanoate + NADP+ + H2O <=> 2-Oxoglutarate + NADPH + H+ (R00264, EC 1.2.1.3). Catalysed by aldehyde dehydrogenase (NAD+): LZ023_14855, LZ023_20220.

Guanine ribonucleotide degradation, GMP => Urate (module M00959, partly present)
1) GMP <=> Guanosine. GMP + H2O <=> Guanosine + Orthophosphate (R01227, EC 3.1.3.5, 3.1.3.-). Catalysed by 5'/3'-nucleotidase: surE (LZ023_11840), surE (LZ023_15710); GMP/IMP 5'-nucleotidase: yrfG (LZ023_02710).
2) Guanosine <=> Guanine. Reaction R02147.
3) Guanine <=> Xanthine. Guanine + H2O <=> Xanthine + Ammonia (R01676, EC 3.5.4.3). Catalysed by guanine deaminase: guaD (LZ023_30450).
4) Xanthine <=> Urate. Reaction R02103 (LZ023_25160, LZ023_08495), as in step 1 of module M00546.

Pantothenate biosynthesis, 2-oxoisovalerate/spermine => pantothenate (module M00913, partly present)
1) 3-Methyl-2-oxobutanoic acid <=> 2-Dehydropantoate. 5,10-Methylenetetrahydrofolate + 3-Methyl-2-oxobutanoic acid + H2O <=> Tetrahydrofolate + 2-Dehydropantoate (R01226, EC 2.1.2.11). Catalysed by 3-methyl-2-oxobutanoate hydroxymethyltransferase: panB (LZ023_00290), panB (LZ023_16935), panB (LZ023_16950), panB (LZ023_17445).
2) 2-Dehydropantoate <=> (R)-Pantoate. Reaction R02472.
3) New starting compound: Spermine <=> 3-Aminopropanal. Reaction R09076.
4) 3-Aminopropanal <=> beta-Alanine. 3-Aminopropanal + NAD+ + H2O <=> beta-Alanine + NADH + H+ (R00904, EC 1.2.1.3). Catalysed by aldehyde dehydrogenase (NAD+): LZ023_14855, LZ023_20220.
5) (R)-Pantoate + beta-Alanine <=> Pantothenate. ATP + (R)-Pantoate + beta-Alanine <=> AMP + Diphosphate + Pantothenate (R02473, EC 6.3.2.1). Catalysed by pantoate--beta-alanine ligase: panC (LZ023_00295).

Thiamine biosynthesis, archaea, AIR (+ NAD+) => TMP/TPP (module M00896, partly present)
1) Glycine + NAD+ <=> ADP-5-ethyl-4-methylthiazole-2-carboxylate. Reaction R12026.
2) ADP-5-ethyl-4-methylthiazole-2-carboxylate <=> 2-(2-Carboxy-4-methylthiazol-5-yl)ethyl phosphate. Reaction R10711.
3) New starting compound: Aminoimidazole ribotide <=> 4-Amino-2-methyl-5-(phosphooxymethyl)pyrimidine. Aminoimidazole ribotide + S-Adenosyl-L-methionine <=> 4-Amino-2-methyl-5-(phosphooxymethyl)pyrimidine + 5'-Deoxyadenosine + L-Methionine + Formate + CO (R03472, EC 4.1.99.17). Catalysed by phosphomethylpyrimidine synthase: thiC (LZ023_01600).
4) 4-Amino-2-methyl-5-(phosphooxymethyl)pyrimidine <=> 4-Amino-5-hydroxymethyl-2-methylpyrimidine diphosphate. Reaction R04509.
5) 4-Amino-5-hydroxymethyl-2-methylpyrimidine diphosphate + 2-(2-Carboxy-4-methylthiazol-5-yl)ethyl phosphate <=> Thiamin monophosphate. 4-Amino-5-hydroxymethyl-2-methylpyrimidine diphosphate + 2-(2-Carboxy-4-methylthiazol-5-yl)ethyl phosphate <=> Thiamin monophosphate + Diphosphate + CO2 (R10712, EC 2.5.1.3). Catalysed by thiamine-phosphate pyrophosphorylase: thiE.
6) Thiamin monophosphate <=> Thiamin diphosphate. ATP + Thiamin monophosphate <=> ADP + Thiamin diphosphate (R00617, EC 2.7.4.16). Catalysed by thiamine-monophosphate kinase: thiL (LZ023_07860).

Methionine degradation (module M00035, partly present)
1) L-Methionine <=> S-Adenosyl-L-methionine. Orthophosphate + Diphosphate + S-Adenosyl-L-methionine <=> ATP + L-Methionine + H2O (R00177, EC 2.5.1.6). Catalysed by S-adenosylmethionine synthetase: metK (LZ023_06505).
2) S-Adenosyl-L-methionine <=> S-Adenosyl-L-homocysteine. Reaction R04858.
3) S-Adenosyl-L-homocysteine <=> L-Homocysteine. S-Adenosyl-L-homocysteine + H2O <=> Adenosine + L-Homocysteine (R00192, EC 3.13.2.1). Catalysed by adenosylhomocysteinase: ahcY (LZ023_06465).
4) L-Serine + L-Homocysteine <=> L-Cystathionine. Reaction R01290.

Polyamine biosynthesis, arginine => agmatine => putrescine => spermidine (module M00133, partly present)
1) L-Arginine <=> Agmatine. L-Arginine <=> Agmatine + CO2 (R00566, EC 4.1.1.19). Catalysed by arginine decarboxylase: speA (LZ023_00970).
2) Agmatine <=> Putrescine. Reaction R01157.
3) New starting compound: S-Adenosyl-L-methionine <=> S-Adenosylmethioninamine. S-Adenosyl-L-methionine + H+ <=> S-Adenosylmethioninamine + CO2 (R00178, EC 4.1.1.50). Catalysed by S-adenosylmethionine decarboxylase: speD (LZ023_28285).
4) S-Adenosylmethioninamine + Putrescine <=> Spermidine. Reaction R01920.

Further reactions
  Acetyl-CoA <=> Malonyl-CoA. ATP + Acetyl-CoA + HCO3- <=> ADP + Orthophosphate + Malonyl-CoA (R00742, EC 6.4.1.2). Catalysed by acetyl-CoA carboxylase, biotin carboxylase subunit: accC (LZ023_01005), accC (LZ023_18470); acetyl-CoA carboxylase carboxyl transferase subunit beta: accD (LZ023_30675).
  3-Hydroxypropionyl-CoA <=> Propenoyl-CoA. 3-Hydroxypropionyl-CoA <=> Propenoyl-CoA + H2O (R03045, EC 4.2.1.17). Catalysed by enoyl-CoA hydratase: LZ023_24500; 3-hydroxyacyl-CoA dehydrogenase / enoyl-CoA hydratase / 3-hydroxybutyryl-CoA epimerase: LZ023_20365; 3-hydroxyacyl-CoA dehydrogenase / enoyl-CoA hydratase / 3-hydroxybutyryl-CoA epimerase / enoyl-CoA isomerase: fadB.
  Malonyl-CoA + Acyl-carrier protein <=> Malonyl-[acyl-carrier protein]. Malonyl-CoA + Acyl-carrier protein <=> CoA + Malonyl-[acyl-carrier protein] (R01626, EC 2.3.1.39). Catalysed by [acyl-carrier-protein] S-malonyltransferase: fabD (LZ023_13295).
  gamma-Oxalocrotonate <=> 2-Hydroxy-2,4-pentadienoate. gamma-Oxalocrotonate <=> 2-Hydroxy-2,4-pentadienoate + CO2 (R02602, EC 4.1.1.77). Catalysed by 2-oxo-3-hexenedioate decarboxylase: dmpH (LZ023_16915).
  4-Hydroxy-2-oxopentanoate <=> Pyruvate + Acetaldehyde. Acetaldehyde + Pyruvate <=> 4-Hydroxy-2-oxopentanoate (R00750, EC 4.1.3.39). Catalysed by 4-hydroxy 2-oxovalerate aldolase: dmpG (LZ023_16890).
  2-Oxo-5-methyl-cis-muconate <=> 2-Hydroxy-cis-hex-2,4-dienoate. 2-Oxo-5-methyl-cis-muconate <=> 2-Hydroxy-cis-hex-2,4-dienoate + CO2 (R05374, EC 4.1.1.77). Catalysed by 2-oxo-3-hexenedioate decarboxylase: dmpH.
  3-Oxo-OPC8-CoA <=> OPC6-CoA. OPC6-CoA + Acetyl-CoA <=> CoA + 3-Oxo-OPC8-CoA (R07891, EC 2.3.1.16). Catalysed by acetyl-CoA acyltransferase: LZ023_20425.
  3-Oxo-OPC6-CoA <=> OPC4-CoA. OPC4-CoA + Acetyl-CoA <=> CoA + 3-Oxo-OPC6-CoA (R07895, EC 2.3.1.16). Catalysed by acetyl-CoA acyltransferase: LZ023_20425.
  3-Oxo-OPC4-CoA <=> (+)-7-Isojasmonic acid CoA. (+)-7-Isojasmonic acid CoA + Acetyl-CoA <=> CoA + 3-Oxo-OPC4-CoA (R07899, EC 2.3.1.16). Catalysed by acetyl-CoA acyltransferase: LZ023_20425.
  Phosphoenolpyruvate <=> Oxaloacetate. Orthophosphate + Oxaloacetate <=> H2O + Phosphoenolpyruvate + CO2 (R00345, EC 4.1.1.31). Catalysed by phosphoenolpyruvate carboxylase: ppc (LZ023_32315).
  Pyruvate <=> Oxaloacetate. ATP + Pyruvate + HCO3- <=> ADP + Orthophosphate + Oxaloacetate (R00344, EC 6.4.1.1). Catalysed by pyruvate carboxylase subunit B: oadA (LZ023_04735).
  Succinate <=> Succinyl-CoA. ATP + Succinate + CoA <=> ADP + Orthophosphate + Succinyl-CoA (R00405, EC 6.2.1.5). Catalysed by succinyl-CoA synthetase alpha subunit: sucD (LZ023_29780); succinyl-CoA synthetase beta subunit: sucC (LZ023_29785).
  2-Oxoglutarate <=> L-Glutamate. L-Glutamate + NADP+ + H2O <=> 2-Oxoglutarate + Ammonia + NADPH + H+ (R00248, EC 1.4.1.13). Catalysed by glutamate synthase (NADPH) large chain: gltB (LZ023_01990).
  D-Erythrose 4-phosphate + Glycerone phosphate <=> Sedoheptulose 1,7-bisphosphate. Sedoheptulose 1,7-bisphosphate <=> Glycerone phosphate + D-Erythrose 4-phosphate (R01829, EC 4.1.2.13). Catalysed by fructose-bisphosphate aldolase, class II: fba.
  S-Methyl-5-thio-D-ribose 1-phosphate <=> S-Methyl-5-thio-D-ribulose 1-phosphate (R04420, EC 5.3.1.23). Catalysed by methylthioribose-1-phosphate isomerase: mtnA (LZ023_12575).
  4-Methylthio-2-oxobutanoic acid <=> L-Methionine. 4-Methylthio-2-oxobutanoic acid + L-Glutamate <=> L-Methionine + 2-Oxoglutarate (R07396, EC 2.6.1.57). Catalysed by aromatic-amino-acid transaminase: LZ023_13370, LZ023_15470.
  Cobalt-factor III <=> Cobalt-precorrin 4. S-Adenosyl-L-methionine + Cobalt-factor III + Reduced acceptor <=> S-Adenosyl-L-homocysteine + Cobalt-precorrin 4 + Acceptor (R11580, EC 2.1.1.272). Catalysed by cobalt-precorrin 5A hydrolase / cobalt-factor III methyltransferase / precorrin-3B C17-methyltransferase: cobJ (LZ023_01065).
  Cobalt-precorrin 4 <=> Cobalt-precorrin 5A. Cobalt-precorrin 4 + S-Adenosyl-L-methionine <=> Cobalt-precorrin 5A + S-Adenosyl-L-homocysteine (R05810, EC 2.1.1.271). Catalysed by precorrin-4/cobalt-precorrin-4 C11-methyltransferase: cobM (LZ023_27670).
  Cobalt-precorrin 5A <=> Cobalt-precorrin 5B. Cobalt-precorrin 5A + H2O <=> Cobalt-precorrin 5B + Acetaldehyde (R07772, EC 3.7.1.12). Catalysed by cobalt-precorrin 5A hydrolase / cobalt-factor III methyltransferase / precorrin-3B C17-methyltransferase: cobJ.
  Cobalt-dihydro-precorrin 6 <=> Cobalt-precorrin 7. Cobalt-dihydro-precorrin 6 + S-Adenosyl-L-methionine <=> Cobalt-precorrin 7 + S-Adenosyl-L-homocysteine + CO2 (R07774, EC 2.1.1.196). Catalysed by precorrin-6B C5,15-methyltransferase / cobalt-precorrin-6B C5,C15-methyltransferase: cbiE (LZ023_01085).
  Cobalt-precorrin 7 <=> Cobalt-precorrin 8. Cobalt-precorrin 7 + S-Adenosyl-L-methionine <=> Cobalt-precorrin 8 + S-Adenosyl-L-homocysteine (R07775, EC 2.1.1.289). Catalysed by precorrin-6B C5,15-methyltransferase / cobalt-precorrin-6B C5,C15-methyltransferase: cbiE.
  trans-Anhydromevalonate 5-phosphate <=> Isopentenyl phosphate. trans-Anhydromevalonate 5-phosphate <=> Isopentenyl phosphate + CO2 (R12895, EC 4.1.1.126). Catalysed by flavin prenyltransferase: ubiX.
  Phosphoenolpyruvate <=> Pyruvate. ATP + Pyruvate <=> ADP + Phosphoenolpyruvate (R00200, EC 2.7.1.40). Catalysed by pyruvate kinase: pyk (LZ023_10005).
  5-Aminopentanoate <=> 5-Oxopentanoate. 5-Aminopentanoate + 2-Oxoglutarate <=> 5-Oxopentanoate + L-Glutamate (R02274, EC 2.6.1.48). Catalysed by 4-aminobutyrate aminotransferase / (S)-3-amino-2-methylpropionate transaminase / 5-aminovalerate transaminase: LZ023_31705; 5-aminovalerate/4-aminobutyrate aminotransferase: gabT (LZ023_03430).
  2-Oxoadipate <=> (R)-2-Hydroxyglutarate. 2-Oxoadipate + Oxygen <=> (R)-2-Hydroxyglutarate + CO2 (R13011, EC 1.13.11.93). Catalysed by 2-oxoadipate dioxygenase/decarboxylase: LZ023_03195.
  Precorrin 3A <=> Precorrin 3B. Precorrin 3A + Oxygen + NADH + H+ <=> Precorrin 3B + NAD+ + H2O (R05217, EC 1.14.13.83). Catalysed by precorrin-3B synthase: cobG (LZ023_01080).
  Precorrin 3B <=> Precorrin 4. S-Adenosyl-L-methionine + Precorrin 3B <=> S-Adenosyl-L-homocysteine + Precorrin 4 (R05180, EC 2.1.1.131). Catalysed by cobalt-precorrin 5A hydrolase / cobalt-factor III methyltransferase / precorrin-3B C17-methyltransferase: cobJ.
  Precorrin 4 <=> Precorrin 5. S-Adenosyl-L-methionine + Precorrin 4 <=> S-Adenosyl-L-homocysteine + Precorrin 5 (R05181, EC 2.1.1.133). Catalysed by precorrin-4/cobalt-precorrin-4 C11-methyltransferase: cobM.
  Precorrin 5 <=> Precorrin 6X. Precorrin 6X + Acetate + S-Adenosyl-L-homocysteine <=> Precorrin 5 + S-Adenosyl-L-methionine + H2O (R05219, EC 2.1.1.152). Catalysed by precorrin-6A synthase: cobF (LZ023_13815).
  Precorrin 6Y <=> Precorrin 8X. 2 S-Adenosyl-L-methionine + Precorrin 6Y <=> 2 S-Adenosyl-L-homocysteine + Precorrin 8X + CO2 (R05149, EC 2.1.1.132). Catalysed by precorrin-6B C5,15-methyltransferase / cobalt-precorrin-6B C5,C15-methyltransferase: cbiE.
  Hydrogenobyrinate a,c diamide <=> Cob(II)yrinate a,c diamide. Hydrogenobyrinate a,c diamide + Cobalt ion + ATP + H2O <=> Cob(II)yrinate a,c diamide + Orthophosphate + ADP + H+ (R05227, EC 6.6.1.2). Catalysed by cobaltochelatase CobN: cobN (LZ023_27655).
  Hydroxypyruvate <=> D-Glycerate. D-Glycerate + NAD+ <=> Hydroxypyruvate + NADH + H+ (R01388, EC 1.1.1.81). Catalysed by glyoxylate/hydroxypyruvate reductase: LZ023_20145.
  Glycolate + Oxygen <=> Glyoxylate + Hydrogen peroxide (R00475, EC 1.1.3.15). Catalysed by glycolate dehydrogenase FAD-linked subunit: glcD (LZ023_18105), glcD (LZ023_20555); glycolate dehydrogenase FAD-binding subunit: glcE (LZ023_18100), glcE (LZ023_20550); glycolate dehydrogenase iron-sulfur subunit: glcF (LZ023_18095), glcF (LZ023_20545).
  Hydroxypyruvate <=> D-Glycerate. D-Glycerate + NADP+ <=> Hydroxypyruvate + NADPH + H+ (R01392, EC 1.1.1.79, 1.1.1.81). Catalysed by glyoxylate/hydroxypyruvate reductase: LZ023_20145.
  2-epi-5-epi-Valiolone <=> 2-epi-5-epi-Valiolone 7-phosphate. ATP + 2-epi-5-epi-Valiolone <=> ADP + 2-epi-5-epi-Valiolone 7-phosphate (R11185, EC 2.7.1.188). Catalysed by 2-epi-5-epi-valiolone 7-kinase: LZ023_29225.
  2-epi-5-epi-Valiolone 7-phosphate <=> 5-epi-Valiolone 7-phosphate (R11081, EC 5.1.3.35). Catalysed by 2-epi-5-epi-valiolone 7-phosphate 2-epimerase: LZ023_29240.
  5-epi-Valiolone 7-phosphate <=> 5-epi-Valiolol 7-phosphate. 5-epi-Valiolone 7-phosphate + NADH + H+ <=> 5-epi-Valiolol 7-phosphate + NAD+ (R11243, EC 1.1.1.-). Catalysed by 2-epi-valiolone-7-phosphate 1-reductase: LZ023_29230.
  GTP <=> 2,5-Diamino-6-(5-phospho-D-ribosylamino)pyrimidin-4(3H)-one. GTP + 4 H2O <=> Formate + 2,5-Diamino-6-(5-phospho-D-ribosylamino)pyrimidin-4(3H)-one + 2 Orthophosphate (R00425, EC 3.5.4.25). Catalysed by GTP cyclohydrolase II: ribA (LZ023_07875); 3,4-dihydroxy 2-butanone 4-phosphate synthase / GTP cyclohydrolase II: ribBA (LZ023_07845), ribBA (LZ023_34550).
  2,5-Diamino-6-(5-phospho-D-ribosylamino)pyrimidin-4(3H)-one <=> 5-Amino-6-(5'-phosphoribosylamino)uracil. 2,5-Diamino-6-(5-phospho-D-ribosylamino)pyrimidin-4(3H)-one + H2O <=> 5-Amino-6-(5'-phosphoribosylamino)uracil + Ammonia (R03459, EC 3.5.4.26). Catalysed by diaminohydroxyphosphoribosylaminopyrimidine deaminase / 5-amino-6-(5-phosphoribosylamino)uracil reductase: ribD (LZ023_07835).
  5-Amino-6-(5'-phosphoribosylamino)uracil <=> 5-Amino-6-(5'-phospho-D-ribitylamino)uracil. 5-Amino-6-(5'-phospho-D-ribitylamino)uracil + NADP+ <=> 5-Amino-6-(5'-phosphoribosylamino)uracil + NADPH + H+ (R03458, EC 1.1.1.193). Catalysed by diaminohydroxyphosphoribosylaminopyrimidine deaminase / 5-amino-6-(5-phosphoribosylamino)uracil reductase: ribD.
  D-Ribulose 5-phosphate <=> L-3,4-Dihydroxybutan-2-one 4-phosphate. D-Ribulose 5-phosphate <=> L-3,4-Dihydroxybutan-2-one 4-phosphate + Formate (R07281, EC 4.1.99.12). Catalysed by 3,4-dihydroxy 2-butanone 4-phosphate synthase / GTP cyclohydrolase II: ribBA.
  Adenylyl-[sulfur-carrier protein] <=> Thiocarboxy-[sulfur-carrier protein]. [Enzyme]-S-sulfanylcysteine + Adenylyl-[sulfur-carrier protein] + Reduced acceptor <=> AMP + Thiocarboxy-[sulfur-carrier protein] + [Enzyme]-cysteine + Acceptor (R07461, EC 2.8.1.4). Catalysed by tRNA uracil 4-sulfurtransferase: thiI (LZ023_02335).
  Demethylmenaquinol <=> Menaquinol. Demethylmenaquinol + S-Adenosyl-L-methionine <=> Menaquinol + S-Adenosyl-L-homocysteine (R09736, EC 2.1.1.163). Catalysed by demethylmenaquinone methyltransferase / 2-methoxy-6-polyprenyl-1,4-benzoquinol methylase: ubiE.
  trans-Cinnamate <=> cis-3-(3-Carboxyethenyl)-3,5-cyclohexadiene-1,2-diol. trans-Cinnamate + Oxygen + NADH + H+ <=> cis-3-(3-Carboxyethenyl)-3,5-cyclohexadiene-1,2-diol + NAD+ (R06783, EC 1.14.12.19). Catalysed by 3-phenylpropionate/trans-cinnamate dioxygenase ferredoxin component: LZ023_29055.
  Coproporphyrin III <=> Fe-coproporphyrin III. Fe-coproporphyrin III + 2 H+ <=> Coproporphyrin III + Fe2+ (R11329, EC 4.99.1.9). Catalysed by protoporphyrin/coproporphyrin ferrochelatase: hemH.
  D-Mannose 6-phosphate <=> D-Mannose 1-phosphate (R01818, EC 5.4.2.8). Catalysed by phosphomannomutase / phosphoglucomutase: algC.
  Anthraniloyl-CoA <=> 2-Methylquinolin-4-ol. Anthraniloyl-CoA + 2 Malonyl-CoA <=> 2-Methylquinolin-4-ol + 3 CO2 + 3 CoA (R12049, EC 2.3.1.-). Catalysed by acyl carrier protein: LZ023_01860, acpP (LZ023_13305).
  Indoleglycerol phosphate <=> Indole. Indoleglycerol phosphate <=> Indole + D-Glyceraldehyde 3-phosphate (R02340, EC 4.2.1.20). Catalysed by tryptophan synthase alpha chain: trpA.
  Pantetheine 4'-phosphate <=> Dephospho-CoA. ATP + Pantetheine 4'-phosphate <=> Diphosphate + Dephospho-CoA (R03035, EC 2.7.7.3). Catalysed by pantetheine-phosphate adenylyltransferase: coaD (LZ023_06100).
  Acetyl phosphate <=> Acetyl-CoA. Acetyl-CoA + Orthophosphate <=> CoA + Acetyl phosphate (R00230, EC 2.3.1.8). Catalysed by phosphate acetyltransferase: pta (LZ023_34075).
  Acetate <=> Acetyl-CoA. ATP + Acetate + CoA <=> AMP + Diphosphate + Acetyl-CoA (R00235, EC 6.2.1.1). Catalysed by acetyl-CoA synthetase: acs (LZ023_00305), acs (LZ023_31380).
  L-Gulonate <=> L-Gulono-1,4-lactone. L-Gulono-1,4-lactone + H2O <=> L-Gulonate (R02933, EC 3.1.1.17). Catalysed by gluconolactonase: LZ023_17495.
  5,10-Methylenetetrahydrofolate <=> 5-Methyltetrahydrofolate. 5-Methyltetrahydrofolate + NAD+ <=> 5,10-Methylenetetrahydrofolate + NADH + H+ (R07168, EC 1.5.1.54). Catalysed by methylenetetrahydrofolate reductase (NADH): metF (LZ023_06460).
  D-Glyceraldehyde 3-phosphate <=> 3-Phospho-D-glycerate. D-Glyceraldehyde 3-phosphate + NADP+ + H2O <=> 3-Phospho-D-glycerate + NADPH + H+ (R01058, EC 1.2.1.9). Catalysed by glyceraldehyde-3-phosphate dehydrogenase (NADP+): LZ023_24160.
  Pseudooxynicotine <=> 4-Oxo-1-(3-pyridyl)-1-butanone. Pseudooxynicotine + H2O + 2 Ferricytochrome c <=> 4-Oxo-1-(3-pyridyl)-1-butanone + Methylamine + 2 Ferrocytochrome c + 2 H+ (R10103, EC 1.4.2.3). Catalysed by pseudooxynicotine dehydrogenase: LZ023_17375.
  IMP <=> Inosine. IMP + H2O <=> Inosine + Orthophosphate (R01126, EC 3.1.3.5, 3.1.3.-). Catalysed by 5'/3'-nucleotidase: surE; GMP/IMP 5'-nucleotidase: yrfG.
  AMP <=> Adenosine. AMP + H2O <=> Adenosine + Orthophosphate (R00183, EC 3.1.3.5). Catalysed by 5'/3'-nucleotidase: surE.
  Hypoxanthine <=> Xanthine. Hypoxanthine + NAD+ + H2O <=> Xanthine + NADH + H+ (R01768, EC 1.17.1.4). Catalysed by xanthine dehydrogenase YagR molybdenum-binding subunit: LZ023_25160; xanthine dehydrogenase YagS FAD-binding subunit: LZ023_08495.
  Thiamin monophosphate <=> Thiamine. Thiamin monophosphate + H2O <=> Thiamine + Orthophosphate (R02135, EC 3.1.3.100). Catalysed by ribosome biogenesis GTPase / thiamine phosphate phosphatase: rsgA (LZ023_01485).
  UDP-N-acetyl-alpha-D-glucosamine <=> UDP-2-acetamido-2,6-dideoxy-beta-L-arabino-hexos-4-ulose. UDP-N-acetyl-alpha-D-glucosamine <=> UDP-2-acetamido-2,6-dideoxy-beta-L-arabino-hexos-4-ulose + H2O (R09697, EC 4.2.1.115). Catalysed by UDP-N-acetylglucosamine 4,6-dehydratase: pseB (LZ023_31080).
  2-trans,6-trans-Farnesal <=> Farnesoic acid. 2-trans,6-trans-Farnesal + NAD+ + H2O <=> Farnesoic acid + NADH + H+ (R08146, EC 1.2.1.3). Catalysed by aldehyde dehydrogenase (NAD+): LZ023_14855, LZ023_20220.
  Orotate + 5-Phospho-alpha-D-ribose 1-diphosphate <=> Orotidine 5'-phosphate. Orotidine 5'-phosphate + Diphosphate <=> Orotate + 5-Phospho-alpha-D-ribose 1-diphosphate (R01870, EC 2.4.2.10). Catalysed by orotate phosphoribosyltransferase: pyrE (LZ023_05270).
  Orotidine 5'-phosphate <=> UMP. Orotidine 5'-phosphate <=> UMP + CO2 (R00965, EC 4.1.1.23). Catalysed by orotidine-5'-phosphate decarboxylase: pyrF (LZ023_12750).
  Isocitrate <=> Glyoxylate. Isocitrate <=> Succinate + Glyoxylate (R00479, EC 4.1.3.1). Catalysed by isocitrate/methylisocitrate lyase: aceA.
  UDP-L-Ara4O <=> UDP-L-Ara4N. UDP-L-Ara4O + L-Glutamate <=> UDP-L-Ara4N + 2-Oxoglutarate (R07659, EC 2.6.1.87). Catalysed by UDP-4-amino-4-deoxy-L-arabinose-oxoglutarate aminotransferase: arnB (LZ023_17965).
  Undecaprenyl phosphate alpha-L-Ara4FN <=> Undecaprenyl phosphate alpha-L-Ara4N. Undecaprenyl phosphate alpha-L-Ara4FN + H2O <=> Undecaprenyl phosphate alpha-L-Ara4N + Formate (R07662, EC 3.5.1.-). Catalysed by undecaprenyl phosphate-alpha-L-ara4FN deformylase: arnD (LZ023_17950).
  7,8-Dihydroneopterin 3'-triphosphate <=> 6-Pyruvoyltetrahydropterin. 7,8-Dihydroneopterin 3'-triphosphate <=> 6-Pyruvoyltetrahydropterin + Triphosphate (R04286, EC 4.2.3.12). Catalysed by 6-pyruvoyltetrahydropterin/6-carboxytetrahydropterin synthase: queD.
  4-Chloro-L-lysine <=> 2-Amino-4-chloro-4-pentenoic acid. 4-Chloro-L-lysine + Reduced acceptor + Oxygen <=> 2-Amino-4-chloro-4-pentenoic acid + Acceptor + Formaldehyde + Ammonia + H2O (R12408, EC 1.14.99.-). Catalysed by 4-chloro-allylglycine synthase: LZ023_24080.
  L-Aspartate 4-semialdehyde <=> L-2,4-Diaminobutanoate. L-Glutamate + L-Aspartate 4-semialdehyde <=> 2-Oxoglutarate + L-2,4-Diaminobutanoate (R06977, EC 2.6.1.76). Catalysed by diaminobutyrate-2-oxoglutarate transaminase: LZ023_26375.
  Propanoyl-CoA <=> Propenoyl-CoA. Electron-transferring flavoprotein + Propanoyl-CoA <=> Reduced electron-transferring flavoprotein + Propenoyl-CoA (R04432, EC 1.3.8.1). Catalysed by butyryl-CoA dehydrogenase: LZ023_19120.
  3-Oxopropanoate <=> Acetyl-CoA. 3-Oxopropanoate + CoA + NAD+ <=> Acetyl-CoA + CO2 + NADH + H+ (R00705, EC 1.2.1.18, 1.2.1.27). Catalysed by malonate-semialdehyde dehydrogenase (acetylating) / methylmalonate-semialdehyde dehydrogenase: LZ023_00080, LZ023_00680, LZ023_19290.
  3-Oxopropanoate <=> Acetyl-CoA. 3-Oxopropanoate + CoA + NADP+ <=> Acetyl-CoA + CO2 + NADPH + H+ (R00706, EC 1.2.1.18). Catalysed by malonate-semialdehyde dehydrogenase (acetylating) / methylmalonate-semialdehyde dehydrogenase: LZ023_00080, LZ023_00680, LZ023_19290.
  O-Phospho-L-homoserine <=> L-Threonine. O-Phospho-L-homoserine + H2O <=> L-Threonine + Orthophosphate (R01466, EC 4.2.3.1). Catalysed by threonine synthase: thrC (LZ023_32705).
  Dephospho-CoA <=> CoA. ATP + Dephospho-CoA <=> ADP + CoA (R00130, EC 2.7.1.24). Catalysed by dephospho-CoA kinase: coaE (LZ023_09000).
  Acetoacetate <=> (R)-3-Hydroxybutanoate. (R)-3-Hydroxybutanoate + NAD+ <=> Acetoacetate + NADH + H+ (R01361, EC 1.1.1.30). Catalysed by 3-hydroxybutyrate dehydrogenase: LZ023_37610.
  8-Amino-7-(carboxyamino)nonanoate <=> Dethiobiotin. 8-Amino-7-(carboxyamino)nonanoate + ATP <=> Dethiobiotin + ADP + Orthophosphate (R12934, EC 6.3.3.3). Catalysed by dethiobiotin synthetase: bioD.
  N4-Acetylaminobutanal <=> 4-Acetamidobutanoate. N4-Acetylaminobutanal + NAD+ + H2O <=> 4-Acetamidobutanoate + NADH + H+ (R05050, EC 1.2.1.3). Catalysed by aldehyde dehydrogenase (NAD+): LZ023_14855, LZ023_20220.
  6-Phospho-D-gluconate <=> 2-Dehydro-3-deoxy-6-phospho-D-gluconate. 6-Phospho-D-gluconate <=> 2-Dehydro-3-deoxy-6-phospho-D-gluconate + H2O (R02036, EC 4.2.1.12). Catalysed by phosphogluconate dehydratase: edd (LZ023_33465).
  Sulfate <=> Adenylyl sulfate. ATP + Sulfate <=> Diphosphate + Adenylyl sulfate (R00529, EC 2.7.7.4). Catalysed by sulfate adenylyltransferase subunit 2: cysD (LZ023_09500).
  Adenylyl sulfate <=> 3'-Phosphoadenylyl sulfate. ATP + Adenylyl sulfate <=> ADP + 3'-Phosphoadenylyl sulfate (R00509, EC 2.7.1.25). Catalysed by adenylylsulfate kinase: cysC (LZ023_01645).
  Sulfite <=> Hydrogen sulfide. Hydrogen sulfide + 3 NADP+ + 3 H2O <=> Sulfite + 3 NADPH + 3 H+ (R00858, EC 1.8.1.2). Catalysed by sulfite reductase (NADPH) flavoprotein alpha-component: LZ023_09105.
  D-Galactose <=> alpha-D-Galactose (R10619, EC 5.1.3.3). Catalysed by aldose 1-epimerase: LZ023_25375.
  sn-Glycerol 3-phosphate <=> 1-Acyl-sn-glycerol 3-phosphate. sn-Glycerol 3-phosphate + Acyl-CoA <=> 1-Acyl-sn-glycerol 3-phosphate + CoA (R00851, EC 2.3.1.15). Catalysed by glycerol-3-phosphate O-acyltransferase: plsB (LZ023_11570).
  (S)-1-Pyrroline-5-carboxylate <=> L-Proline. L-Proline + NAD+ <=> (S)-1-Pyrroline-5-carboxylate + NADH + H+ (R01248, EC 1.5.1.2). Catalysed by pyrroline-5-carboxylate reductase: proC.
  D-glycero-alpha-D-manno-Heptose 1,7-bisphosphate <=> D-glycero-alpha-D-manno-Heptose 1-phosphate. D-glycero-alpha-D-manno-Heptose 1,7-bisphosphate + H2O <=> D-glycero-alpha-D-manno-Heptose 1-phosphate + Orthophosphate (R09771, EC 3.1.3.83). Catalysed by D-glycero-D-manno-heptose 1,7-bisphosphate phosphatase: gmhB.
  N-Acetylmuramic acid 6-phosphate <=> N-Acetylmuramate. N-Acetylmuramic acid 6-phosphate + H2O <=> N-Acetylmuramate + Orthophosphate (R11785, EC 3.1.3.105). Catalysed by N-acetyl-D-muramate 6-phosphate phosphatase: mupP (LZ023_12560).
  4-Aminobutanoate <=> Succinate semialdehyde. 4-Aminobutanoate + 2-Oxoglutarate <=> Succinate semialdehyde + L-Glutamate (R01648, EC 2.6.1.19). Catalysed by 4-aminobutyrate aminotransferase / (S)-3-amino-2-methylpropionate transaminase / 5-aminovalerate transaminase: LZ023_31705; 5-aminovalerate/4-aminobutyrate aminotransferase: gabT.
  Prephenate <=> L-Arogenate. Oxaloacetate + L-Arogenate <=> L-Aspartate + Prephenate (R01731, EC 2.6.1.57). Catalysed by aromatic-amino-acid transaminase: LZ023_13370, LZ023_15470.
  L-Arogenate <=> L-Phenylalanine. L-Arogenate <=> L-Phenylalanine + H2O + CO2 (R00691, EC 4.2.1.51). Catalysed by chorismate mutase / prephenate dehydratase: pheA.
  O-Acetyl-L-serine + Hydrogen sulfide <=> L-Cysteine. O-Acetyl-L-serine + Hydrogen sulfide <=> L-Cysteine + Acetate (R00897, EC 2.5.1.47). Catalysed by cysteine synthase: cysK (LZ023_10880).
  Starch <=> D-Glucose 1-phosphate. Starch + Orthophosphate <=> Amylose + D-Glucose 1-phosphate (R02111, EC 2.4.1.1). Catalysed by 4-alpha-glucanotransferase: malQ (LZ023_27870).
  D-Glucose 1-phosphate <=> D-Glucose 6-phosphate (R08639, EC 5.4.2.2). Catalysed by phosphoglucomutase: pgm; phosphomannomutase / phosphoglucomutase: algC.
  UDP-N-acetyl-alpha-D-glucosamine <=> UDP-N-acetyl-D-mannosamine (R00420, EC 5.1.3.14). Catalysed by UDP-N-acetylglucosamine 2-epimerase (non-hydrolysing): wecB (LZ023_32425).
  Hexadecanoic acid <=> Palmitoyl-CoA. ATP + Hexadecanoic acid + CoA <=> AMP + Palmitoyl-CoA + Diphosphate (R01280, EC 6.2.1.3). Catalysed by long-chain-fatty-acid---CoA ligase: LZ023_29660, fadD1 (LZ023_32085), fadD2 (LZ023_32090), fadD2 (LZ023_32095).
  Ubiquinone + NADH + H+ => Ubiquinol + NAD+. Ubiquinone + NADH + H+ + 4 H+ <=> Ubiquinol + NAD+ + 4 H+ (R11945, EC 7.1.1.2). Catalysed by NADH-quinone oxidoreductase subunit E: nuoE (LZ023_16700); NADH-quinone oxidoreductase subunit F: nuoF (LZ023_16695); NADH-quinone oxidoreductase subunit G: nuoG (LZ023_16690); NADH-quinone oxidoreductase subunit H: nuoH (LZ023_16685); NADH-quinone oxidoreductase subunit I: nuoI (LZ023_16680); NADH-quinone oxidoreductase subunit J: nuoJ (LZ023_16675); NADH-quinone oxidoreductase subunit K: nuoK (LZ023_16670); NADH-quinone oxidoreductase subunit L: nuoL (LZ023_16665); NADH-quinone oxidoreductase subunit M: nuoM (LZ023_16655); NADH-quinone oxidoreductase subunit N: nuoN (LZ023_16650).
  2-Oxoadipate <=> Glutaryl-CoA. 2-Oxoadipate + CoA + NAD+ <=> Glutaryl-CoA + CO2 + NADH + H+ (R01933, EC 1.2.1.-). Catalysed by dihydrolipoyl dehydrogenase: lpdA; 2-oxoglutarate dehydrogenase E2 component (dihydrolipoamide succinyltransferase): odhB (LZ023_29795).
  3-Oxostearoyl-[acp] <=> (3R)-3-Hydroxyoctadecanoyl-[acyl-carrier protein]. 3-Oxostearoyl-[acp] + NADPH + H+ <=> (3R)-3-Hydroxyoctadecanoyl-[acyl-carrier protein] + NADP+ (R07763, EC 1.1.1.100). Catalysed by 3-oxoacyl-[acyl-carrier protein] reductase: fabG.
